# Cardiolipin Biosynthesis CL(i-12:0/i-20:0/i-14:0/a-13:0)[rac] (PW500965)

Organism: Homo sapiens
Category: Metabolic

## Reactions among these elements
1. Dihydroxyacetone phosphate + NADH => Glycerol 3-phosphate + NAD; enzyme: Glycerol-3-phosphate dehydrogenase [NAD(+)], cytoplasmic (GPD1)
2. Isododecanoyl-CoA + Glycerol 3-phosphate => Coenzyme A + LysoPA(i-12:0/0:0); enzyme: Glycerol-3-phosphate acyltransferase (GPAM)
3. LysoPA(i-12:0/0:0) + Isoeicosanoyl-CoA => PA(i-12:0/i-20:0) + Coenzyme A; enzyme: 1-Acyl-sn-glycerol-3-phosphate acyltransferase epsilon (AGPAT5)
4. Cytidine triphosphate + PA(i-12:0/i-20:0) => Pyrophosphate + CDP-DG(i-12:0/i-20:0); enzyme: Phosphatidate cytidylyltransferase 2 (CDS2)
5. CDP-DG(i-12:0/i-20:0) + Glycerol 3-phosphate => PGP(i-12:0/i-20:0) + Cytidine monophosphate; enzyme: CDP-diacylglycerol--glycerol-3-phosphate 3-phosphatidyltransferase, mitochondrial (PGS1)

## Proteins
Glycerol-3-phosphate dehydrogenase [NAD(+)], cytoplasmic (GPD1, P21695); 1-Acyl-sn-glycerol-3-phosphate acyltransferase epsilon (AGPAT5, Q9NUQ2); Phosphatidate cytidylyltransferase 2 (CDS2, O95674); CDP-diacylglycerol--glycerol-3-phosphate 3-phosphatidyltransferase, mitochondrial (PGS1, Q32NB8); Phosphatidylglycerophosphatase and protein-tyrosine phosphatase 1 (PTPMT1, Q8WUK0); Cardiolipin synthase (CRLS1, Q9UJA2); Glycerol-3-phosphate acyltransferase

## Genes in the diagram
GPAM

## Metabolites
CDP-DG(i-12:0/i-20:0); CDP-DG(i-14:0/a-13:0); Coenzyme A; Cytidine monophosphate; Cytidine triphosphate; Dihydroxyacetone phosphate; Glycerol 3-phosphate; Hydrogen Ion; Isododecanoyl-CoA; Isoeicosanoyl-CoA; LysoPA(i-12:0/0:0); NAD; NADH; PA(i-12:0/i-20:0); PG(16:0/16:0); PGP(i-12:0/i-20:0); Phosphate; Pyrophosphate; Water

## Description
Cardiolipin (CL) is an important component of the inner mitochondrial membrane where it constitutes about 20% of the total lipid composition. It is essential for the optimal function of numerous enzymes that are involved in mitochondrial energy metabolism (Wikipedia). Cardiolipin biosynthesis occurs mainly in the mitochondria, but there also exists an alternative synthesis route for CDP-diacylglycerol that takes place in the endoplasmic reticulum. This second route may supplement this pathway. All membrane-localized enzymes are coloured dark green in the image. First, dihydroxyacetone phosphate (or glycerone phosphate) from glycolysis is used by the cytosolic enzyme glycerol-3-phosphate dehydrogenase [NAD(+)] to synthesize sn-glycerol 3-phosphate. Second, the mitochondrial outer membrane enzyme glycerol-3-phosphate acyltransferase esterifies an acyl-group to the sn-1 position of sn-glycerol 3-phosphate to form 1-acyl-sn-glycerol 3-phosphate (lysophosphatidic acid or LPA). Third, the enzyme 1-acyl-sn-glycerol-3-phosphate acyltransferase converts LPA into phosphatidic acid (PA or 1,2-diacyl-sn-glycerol 3-phosphate) by esterifying an acyl-group to the sn-2 position of the glycerol backbone. PA is then transferred to the inner mitochondrial membrane to continue cardiolipin synthesis. Fourth, magnesium-dependent phosphatidate cytidylyltransferase catalyzes the conversion of PA into CDP-diacylglycerol. Fifth, CDP-diacylglycerol--glycerol-3-phosphate 3-phosphatidyltransferase synthesizes phosphatidylglycerophosphate (PGP). Sixth, phosphatidylglycerophosphatase and protein-tyrosine phosphatase dephosphorylates PGP to form phosphatidylglycerol (PG). Last, cardiolipin synthase catalyzes the synthesis of cardiolipin by transferring a phosphatidyl group from a second CDP-diacylglycerol to PG. It requires a divalent metal cation cofactor.

## References
PMID 16678169, PMID 21173190, PMID 22409430, PMID 16460752